Sulfur metabolism in Salmonella enterica subsp enterica serovar Agona str 58 E 08
Subsystem of AGORA2 Salmonella enterica subsp enterica serovar Agona str 58 E 08, a genome-scale metabolic model of Salmonella enterica subsp enterica serovar Agona str 58 E 08, version 2.01. It holds 12 reactions and 20 genes.

- S-Alkyl-L-cysteine S-oxide <-> 2-aminoacrylic acid + Alkyl sulfenate in the cytosol. S-Alkyl-L-cysteine S-oxide alkyl-sulfenate-lyase, encoded by WP_000130270.1 or SA58_RS07025.
- 2 Aryl thiol + Hydroperoxide <-> H2O + alcohol + Oxidized thiol-containing reductant (R-S-S-R) in the cytosol. thiol-containing-reductant:hydroperoxide oxidoreductase, encoded by WP_001068686.1 or WP_000152297.1.
- Acetoacetate + Coenzyme M + NADP+ <-> CO2 + NADPH + 2-(2-Oxopropylthio)ethanesulfonate in the cytosol. 2-mercaptoethanesulfonate,acetoacetate:NADP+ oxidoreductase, encoded by WP_000537407.1.
- H2O + S-Methyl-3-phospho-1-thio-D-glycerate <-> H+ + S-Methyl-1-thio-D-glycerate + phosphate in the cytosol. S-Methyl-3-phospho-1-thio-D-glycerate phosphohydrolase, encoded by SA58_RS27585 or WP_000359652.1.
- phosphate + Sulfoacetaldehyde -> Acetyl phosphate + H+ + Sulfite in the cytosol. Sulfoacetaldehyde acetyltransferase (EC 2.3.3.15), encoded by SA58_RS10215 or WP_000132749.1.
- 5 H+ + 3 NADPH + Sulfite -> 3 H2O + Hydrogen sulfide + 3 NADP+ in the cytosol. sulfite reductase (NADPH2) (EC 1.8.1.2), encoded by 1265677.3.291_15.peg or 1265677.3.292_14.peg.
- 2 Reduced glutathione + thiosulfate(2-) <-> Oxidized glutathione + Hydrogen sulfide + Sulfite in the cytosol. Thiosulfate thiol sulfurtransferase, encoded by WP_000143862.1. MetaNetX MNXR84885.
- hydrogen cyanide + thiosulfate(2-) <-> H+ + Sulfite + thiocyanate in the cytosol. Thiosulfate Sulfurtransferase (EC 2.8.1.1), encoded by SA58_RS15095. MetaNetX MNXR68599.
- ATP + GTP + H2O + sulfate -> 5-adenylyl sulfate(2-) + GDP + phosphate + Diphosphate in the cytosol. Sulfate adenyltransferase (EC 2.7.7.4), encoded by (WP_000372384.1 or SA58_RS08145) and SA58_RS08150. MetaNetX MNXR69878.
- alpha-D-Glucosyl-1,6-alpha-D-glucosyl-1,6-alpha-D-glucosyl-1,3-1-O- alkyl-2-O-acylglycerol + Phosphoadenosine phosphosulfate <-> 6-Sulfo-alpha-D-glucosyl-1,6-alpha-D-glucosyl-1,6-alpha-D-glucosyl- 1,3-1-O-alkyl-2-O-acylglycerol + H+ + adenosine 3,5-bismonophosphate(4-) in the cytosol. 3-Phosphoadenylylsulfate:triglucosyl-1-O-alkyl-2-O-acylglycerol 6-sulfotransferase, encoded by WP_000460265.1 or WP_000899638.1.
- H2O + Phosphoadenosine phosphosulfate + Reduced thioredoxin -> AMP + 2 H+ + phosphate + Sulfite + Oxidized thioredoxin in the cytosol. AMP,sulfite:thioredoxin-disulfide oxidoreductase(adenosine-5-phosphosulfate-forming) (EC 1.8.4.10), encoded by SA58_RS08090 and unknown gene. MetaNetX MNXR81713.
- H+ + NADPH + Oxidized thioredoxin <-> NADP+ + Reduced thioredoxin in the cytosol. Thioredoxin reductase (EC 1.8.1.9), encoded by SA58_RS27090. MetaNetX MNXR84310.